Fatty acid biosynthesis in Homo sapiens
Subsystem of blankName (QuantitativeBiology/ai-hackathon-humangem), a genome-scale metabolic model of Homo sapiens. It holds 75 reactions and 27 genes.

reaction | equation | compartment | EC | gene rule | PMID
palmitoyl-CoA hydrolase | H2O + palmitoyl-CoA => CoA + H+ + palmitate | peroxisome | 3.1.2.2, 3.1.2.22 | ACOT7 or ACOT2 or PPT1 or BAAT or ACOT4 or ACOT1 or ACOT6 or PPT2 or EGFL8 | 10092594, 6151837
dodecanoyl-[acyl-carrier-protein] hydrolase | dodecanoyl-[ACP] + H2O => [ACP] + H+ + lauric acid | cytosol | 3.1.2.14, 3.1.2.21 | OLAH or FASN | -
acetyl-CoA:[acyl-carrier-protein] S-acetyltransferase | [ACP] + acetyl-CoA => acetyl-[ACP] + CoA | cytosol | 2.3.1.85 | FASN | 11750882, 4452359, 6137188, 7567999, 7834997, 8962082
Malonyl-CoA:[acyl-carrier-protein] S-malonyltransferase | [ACP] + malonyl-CoA => CoA + malonyl-[ACP] | cytosol | 2.3.1.85, 2.3.1.39 | MCAT or FASN | 11750882, 12882974, 4452359, 6137188, 7567999, 7834997, 8962082
3-Oxoacyl-Acp Synthase, Mitochondrial Polyunsaturated Fatty Acid Biosynthesis | H+ + hexadecanoyl-[ACP] + malonyl-[ACP] => [ACP] + CO2 + 3-Oxostearoyl-ACP | cytosol | 2.3.1.85 | OXSM | 11750882, 4452359, 6137188, 7567999, 7834997, 8962082
Fatty Acid Synthase Polyunsaturated Fatty Acid Biosynthesis | H+ + NADPH + 3-Oxostearoyl-ACP => NADP+ + 3-Hydroxystearoyl-ACP | cytosol | 2.3.1.85 | FASN | 11750882, 4452359, 6137188, 7567999, 7834997, 8962082
Fatty Acid Synthase Polyunsaturated Fatty Acid Biosynthesis | 3-Hydroxystearoyl-ACP => H2O + (2E)-Octadecenoyl-ACP | cytosol | 2.3.1.85 | FASN | 7567999
Fatty Acid Synthase Polyunsaturated Fatty Acid Biosynthesis | H+ + NADPH + (2E)-Octadecenoyl-ACP => NADP+ + Stearoyl-ACP | cytosol | 2.3.1.85 | FASN | 7567999
Oleoyl-Acp Hydrolase | H2O + Stearoyl-ACP => [ACP] + H+ + stearate | cytosol | 2.3.1.85 | OLAH | 7567999
tetradecanoyl-[acyl-carrier protein] hydrolase | H2O + tetradecanoyl-[ACP] => [ACP] + H+ + myristic acid | cytosol | 3.1.2.14, 2.3.1.85 | OLAH or FASN | -
hexadecanoyl-[acyl-carrier protein] hydrolase | H2O + hexadecanoyl-[ACP] => [ACP] + H+ + palmitate | cytosol | 3.1.2.14, 2.3.1.85 | OLAH or FASN | 7567999
Fas180 | 3 H+ + malonyl-CoA + 2 NADPH + palmitate => CO2 + CoA + H2O + 2 NADP+ + stearate | cytosol | 2.7.1.91 | - | 22041191
MAR02248 | H2O + tridecanoyl-[ACP] => [ACP] + H+ + tridecylic acid | cytosol | 3.1.2.14, 2.3.1.85 | OLAH or FASN | -
MAR02253 | H2O + pentadecanoyl-[ACP] => [ACP] + H+ + pentadecylic acid | cytosol | 3.1.2.14, 2.3.1.85 | OLAH or FASN | -
MAR02258 | H2O + heptadecanoyl-[ACP] => [ACP] + H+ + margaric acid | cytosol | 3.1.2.14, 2.3.1.85 | OLAH or FASN | -
Fatty Acyl Coenzyme A Desaturase (N-C18:2CoA -> N-C18:3CoA) | H+ + linolenoyl-CoA + NADH + O2 => (6Z,9Z,12Z,15Z)-octadecatetraenoyl-CoA + 2 H2O + NAD+ | cytosol | 1.14.19.1 | FADS2 | -
Fatty-Acyl Coenzyme A Elongation (N-C20:4CoA) | (6Z,9Z,12Z,15Z)-octadecatetraenoyl-CoA + 5 H+ + malonyl-CoA + 4 NADPH + O2 => (8Z,11Z,14Z,17Z)-eicosatetraenoyl-CoA + CO2 + CoA + 3 H2O + 4 NADP+ | cytosol | 2.3.1.86 | ELOVL5 or ELOVL4 or ELOVL6 or ELOVL2 | 11138005, 15189125
Fatty Acyl Coenzyme A Desaturase (N-C20:4CoA -> N-C20:5CoA) | (8Z,11Z,14Z,17Z)-eicosatetraenoyl-CoA + H+ + NADH + O2 => (5Z,8Z,11Z,14Z,17Z)-eicosapentaenoyl-CoA + 2 H2O + NAD+ | cytosol | 1.14.19.1 | FADS1 | -
Fatty-Acyl Coenzyme A Elongation (N-C20:5CoA) | (5Z,8Z,11Z,14Z,17Z)-eicosapentaenoyl-CoA + 5 H+ + malonyl-CoA + 4 NADPH + O2 => (7Z,10Z,13Z,16Z,19Z)-docosapentaenoyl-CoA + CO2 + CoA + 3 H2O + 4 NADP+ | cytosol | 2.3.1.86 | ELOVL5 or ELOVL4 or ELOVL6 or ELOVL2 | 11138005, 15189125
Fatty Acyl Coenzyme A Desaturase (N-C18:2CoA -> N-C18:3CoA) | H+ + linoleoyl-CoA + NADH + O2 => gamma-linolenoyl-CoA + 2 H2O + NAD+ | cytosol | 1.14.99.25 | FADS2 or FADS1 | -
Fatty-Acyl Coenzyme A Elongation (N-C18:3CoA) | gamma-linolenoyl-CoA + 5 H+ + malonyl-CoA + 4 NADPH + O2 => CO2 + CoA + dihomo-gamma-linolenoyl-CoA + 3 H2O + 4 NADP+ | cytosol | 2.3.1.86 | ELOVL5 or ELOVL4 or ELOVL6 or ELOVL2 | 11138005, 15189125
Fatty Acyl Coenzyme A Desaturase (N-C20:3CoA -> N-C20:4CoA) | dihomo-gamma-linolenoyl-CoA + H+ + NADH + O2 => arachidonyl-CoA + 2 H2O + NAD+ | cytosol | 1.14.19.1 | FADS1 | -
Fatty-Acyl Coenzyme A Elongation (N-C20:4CoA) | arachidonyl-CoA + 5 H+ + malonyl-CoA + 4 NADPH + O2 => (7Z,10Z,13Z,16Z)-docosatetraenoyl-CoA + CO2 + CoA + 3 H2O + 4 NADP+ | cytosol | 2.3.1.86 | ELOVL5 or ELOVL4 or ELOVL6 or ELOVL2 | 11138005, 15189125
Fatty Acyl Coenzyme A Desaturase (N-C22:4CoA -> N-C22:5CoA) | H+ + NADH + O2 + (7Z,10Z,13Z,16Z)-docosatetraenoyl-CoA => (4Z,7Z,10Z,13Z,16Z)-docosapentaenoyl-CoA + 2 H2O + NAD+ | peroxisome | 1.14.19.1 | - | -
Fatty Acyl Coenzyme A Desaturase (N-C22:5CoA -> N-C22:6CoA) | H+ + NADH + O2 + (7Z,10Z,13Z,16Z,19Z)-docosapentaenoyl-CoA => (4Z,7Z,10Z,13Z,16Z,19Z)-docosahexaenoyl-CoA + 2 H2O + NAD+ | peroxisome | 1.14.19.1 | - | -
Fatty Acyl Coenzyme A Synthase (N-C8:0CoA), Lumped Reaction | acetyl-CoA + 9 H+ + 3 malonyl-CoA + 6 NADPH => 3 CO2 + 3 CoA + 3 H2O + 6 NADP+ + octanoyl-CoA | cytosol | 2.3.1.86 | FASN | 11756679, 15507492, 2669958
Fatty Acyl Coenzyme A Synthase (N-C10:0CoA) | 3 H+ + malonyl-CoA + 2 NADPH + octanoyl-CoA => CO2 + CoA + decanoyl-CoA + H2O + 2 NADP+ | cytosol | 2.3.1.86 | - | 11756679, 15507492, 2669958
Fatty-Acyl Coenzyme A Synthase (N-C12:0CoA) | decanoyl-CoA + 3 H+ + malonyl-CoA + 2 NADPH => CO2 + CoA + H2O + lauroyl-CoA + 2 NADP+ | cytosol | 2.3.1.86 | - | 11756679, 15507492
Fatty-Acyl Coenzyme A Synthase (N-C14:0CoA) | 3 H+ + lauroyl-CoA + malonyl-CoA + 2 NADPH => CO2 + CoA + H2O + myristoyl-CoA + 2 NADP+ | cytosol | 2.3.1.86 | - | 11756679, 15507492, 2669958
Fatty-Acyl Coenzyme A Synthase (N-C16:0CoA) | 3 H+ + malonyl-CoA + myristoyl-CoA + 2 NADPH => CO2 + CoA + H2O + 2 NADP+ + palmitoyl-CoA | cytosol | 2.3.1.86 | - | 11756679, 15507492, 2669958
Palmitoyl Coenzyme A Desaturase (N-C16:0CoA -> N-C16:1CoA) | H+ + NADH + O2 + palmitoyl-CoA => 2 H2O + NAD+ + palmitoleoyl-CoA | cytosol | 1.14.19.1 | SCD | 14967823
MAR03618 | H+ + malonyl-CoA + palmitoleoyl-CoA => CO2 + CoA + 3-Oxo-Cis-9-Octadecenoyl Coenzyme A | cytosol | 2.3.1.16 | ELOVL5 or ELOVL4 or ELOVL6 or ELOVL2 | 10970790
MAR03620 | H+ + NADPH + 3-Oxo-Cis-9-Octadecenoyl Coenzyme A <=> NADP+ + 3(S)-Hydroxy-Cis-9-Octadecenoyl Coenzyme A | cytosol | 2.3.1.16 | - | 10970790
MAR03623 | 3(S)-Hydroxy-Cis-9-Octadecenoyl Coenzyme A <=> H2O + Trans,Cis-2,9-Octadecadienoyl Coenzyme A | cytosol | 4.2.1.17 | - | 10970790, 11567032, 2114179
MAR03745 | H+ + NADPH + Trans,Cis-2,9-Octadecadienoyl Coenzyme A <=> NADP+ + oleoyl-CoA | cytosol | 5.1.99.4 | - | 10970790
Fatty Acyl Coenzyme A Desaturase (N-C18:1CoA -> N-C18:2CoA) | H+ + NADH + O2 + oleoyl-CoA => (6Z,9Z)-octadecadienoyl-CoA + 2 H2O + NAD+ | cytosol | 1.14.99.25 | FADS2 | -
Fatty-Acyl Coenzyme A Synthase (N-C18:0CoA) | 3 H+ + malonyl-CoA + 2 NADPH + palmitoyl-CoA => CO2 + CoA + H2O + 2 NADP+ + stearoyl-CoA | cytosol | 2.3.1.86 | - | 11756679, 15507492, 2669958
Stearoyl Coenzyme A Desaturase (N-C18:0CoA -> N-C18:1CoA) | H+ + NADH + O2 + stearoyl-CoA => 2 H2O + NAD+ + oleoyl-CoA | cytosol | 1.14.19.1 | SCD | 14967823
Stearoyl Coenzyme A Desaturase (N-C18:0CoA -> N-C18:1CoA) | H+ + NADH + O2 + stearoyl-CoA => 2 H2O + NAD+ + 11-Octadecenoyl Coenzyme A | cytosol | 1.14.19.1 | SCD | 14967823
Fatty Acyl Coenzyme A Desaturase (N-C18:1CoA -> N-C18:2CoA) | H+ + NADH + O2 + 11-Octadecenoyl Coenzyme A => (6Z,9Z)-octadecadienoyl-CoA + 2 H2O + NAD+ | cytosol | 1.14.19.1 | FADS2 | -
Stearoyl Coenzyme A Desaturase (N-C18:0CoA -> N-C18:1CoA) | H+ + NADH + O2 + stearoyl-CoA => (2E)-octadecenoyl-CoA + 2 H2O + NAD+ | cytosol | 1.14.19.1 | SCD | 14967823
Fatty Acyl Coenzyme A Desaturase (N-C18:1CoA -> N-C18:2CoA) | (2E)-octadecenoyl-CoA + H+ + NADH + O2 => (6Z,9Z)-octadecadienoyl-CoA + 2 H2O + NAD+ | cytosol | 1.14.99.25 | FADS2 | -
Desaturation of Myristic Acid to 9-Tetradecenoic Acid | H+ + myristoyl-CoA + NADH + O2 => 2 H2O + NAD+ + Tetradecenoyl Coenzyme A (N-C14:1) | cytosol | 1.14.19.1 | FADS2 | -
B-Ketoacyl Synthetase (Palmitate, N-C16:0) | acetyl-CoA + 20 H+ + 7 malonyl-CoA + 14 NADPH => 7 CO2 + 8 CoA + 6 H2O + 14 NADP+ + palmitate | cytosol | 2.3.1.85 | - | 11756679, 15507492, 2669958
Palmitoyl Coenzyme A Hydrolase | H2O + stearoyl-CoA <=> CoA + H+ + stearate | mitochondria | 3.1.2.2 | ACOT7 or ACOT2 or THEM5 | 10092594, 10578051, 16103133, 16940157, 9153233
Palmitoyl Coenzyme A Hydrolase | H2O + stearoyl-CoA <=> CoA + H+ + stearate | peroxisome | 3.1.2.2 | ACOT8 or BAAT or ACOT4 | 10092594, 10578051, 16103133, 16940157, 9153233
MAR02494 | H+ + malonyl-CoA + eicosanoyl-CoA => CO2 + CoA + 3-oxodocosanoyl-CoA | extracellular | - | LOXL2 | 10479480
MAR02496 | H+ + NADPH + (2E)-docosenoyl-CoA <=> NADP+ + docosanoyl-CoA | nucleus | - | CINP | 10479480
MAR02498 | H+ + docosanoyl-CoA + malonyl-CoA => CoA + CO2 + 3-oxotetracosanoyl-CoA | nucleus | - | HIRIP3 | 10479480
Palmitoyl Coenzyme A Hydrolase | eicosanoyl-CoA + H2O <=> CoA + H+ + eicosanoate | mitochondria | 3.1.2.2 | ACOT7 or ACOT2 | 10092594, 10578051, 16103133, 16940157, 9153233
Palmitoyl Coenzyme A Hydrolase | eicosanoyl-CoA + H2O <=> CoA + H+ + eicosanoate | peroxisome | 3.1.2.2 | ACOT8 or BAAT or ACOT4 | 10092594, 10578051, 16103133, 16940157, 9153233
Palmitoyl Coenzyme A Hydrolase | docosanoyl-CoA + H2O <=> CoA + H+ + behenic acid | mitochondria | 3.1.2.2 | ACOT7 or ACOT2 | 10092594, 10578051, 16103133, 16940157, 9153233
Palmitoyl Coenzyme A Hydrolase | docosanoyl-CoA + H2O <=> CoA + H+ + behenic acid | peroxisome | 3.1.2.2 | ACOT8 or BAAT or ACOT4 | 10092594, 10578051, 16103133, 16940157, 9153233
Palmitoyl Coenzyme A Hydrolase | H2O + tetracosanoyl-CoA <=> CoA + H+ + lignocerate | mitochondria | 3.1.2.2 | ACOT7 or ACOT2 | 10092594, 10578051, 16103133, 16940157, 9153233
Palmitoyl Coenzyme A Hydrolase | H2O + tetracosanoyl-CoA <=> CoA + H+ + lignocerate | peroxisome | 3.1.2.2 | ACOT8 or BAAT or ACOT4 | 10092594, 10578051, 16103133, 16940157, 9153233
MAR02519 | H+ + malonyl-CoA + palmitoyl-CoA => CO2 + CoA + 3-oxooctadecanoyl-CoA | endoplasmic reticulum | 2.3.1.199 | ELOVL5 or ELOVL1 or ELOVL6 or ELOVL2 | 10479480
MAR02521 | H+ + NADPH + 3-oxooctadecanoyl-CoA <=> NADP+ + 3-hydroxyoctadecanoyl-CoA | endoplasmic reticulum | 2.7.4.9 | ELOVL1 | 10479480
MAR02523 | 3-hydroxyoctadecanoyl-CoA <=> H2O + (2E)-octadecenoyl-CoA | nucleus | 2.7.4.9 | HIRIP3 | 10479480
MAR02525 | H+ + NADPH + (2E)-octadecenoyl-CoA <=> NADP+ + stearoyl-CoA | nucleus | 2.7.4.6 | ANAPC11 | 10479480
MAR03619 | H+ + malonyl-CoA + palmitoleoyl-CoA => CO2 + CoA + 3-Oxo-Cis-9-Octadecenoyl Coenzyme A | endoplasmic reticulum | 2.3.1.16 | ELOVL5 or ELOVL1 or ELOVL6 or ELOVL2 | 10970790
MAR03621 | H+ + NADPH + 3-Oxo-Cis-9-Octadecenoyl Coenzyme A <=> NADP+ + 3(S)-Hydroxy-Cis-9-Octadecenoyl Coenzyme A | endoplasmic reticulum | 4.2.1.17 | ELOVL1 | 10970790
MAR03624 | 3(S)-Hydroxy-Cis-9-Octadecenoyl Coenzyme A <=> H2O + Trans,Cis-2,9-Octadecadienoyl Coenzyme A | endoplasmic reticulum | 4.2.1.17 | ELOVL1 | 10970790, 11567032, 2114179
MAR03749 | H+ + NADPH + Trans,Cis-2,9-Octadecadienoyl Coenzyme A <=> NADP+ + oleoyl-CoA | endoplasmic reticulum | - | ELOVL1 | 10970790
MAR03604 | H+ + malonyl-CoA + oleoyl-CoA => CO2 + CoA + 3-oxo-11-cis-eicosenoyl-CoA | endoplasmic reticulum | - | ELOVL5 or ELOVL1 or ELOVL6 or ELOVL2 | 10970790
MAR03607 | H+ + NADPH + 3-oxo-11-cis-eicosenoyl-CoA <=> NADP+ + 3(S)-hydroxy-11-cis-eicosenoyl-CoA | endoplasmic reticulum | - | ELOVL1 | 10970790
MAR03608 | 3(S)-hydroxy-11-cis-eicosenoyl-CoA <=> H2O + trans,cis-2,11-eicosadienoyl-CoA | endoplasmic reticulum | - | ELOVL1 | 10970790
MAR03609 | H+ + NADPH + trans,cis-2,11-eicosadienoyl-CoA <=> (11Z)-eicosenoyl-CoA + NADP+ | endoplasmic reticulum | - | ELOVL1 | 10970790
MAR03605 | (11Z)-eicosenoyl-CoA + H+ + malonyl-CoA => CO2 + CoA + 3-oxo-13cis-docosenoyl-CoA | endoplasmic reticulum | - | ELOVL5 or ELOVL1 or ELOVL6 or ELOVL2 | 10970790
MAR03610 | H+ + NADPH + 3-oxo-13cis-docosenoyl-CoA <=> NADP+ + 3(S)-hydroxy-13-cis-docosenoyl-CoA | endoplasmic reticulum | - | ELOVL1 | 10970790
MAR03611 | 3(S)-hydroxy-13-cis-docosenoyl-CoA <=> H2O + trans,cis-2,13-docosadienoyl-CoA | endoplasmic reticulum | - | ELOVL1 | 10970790
MAR03612 | H+ + NADPH + trans,cis-2,13-docosadienoyl-CoA <=> (13Z)-docosenoyl-CoA + NADP+ | endoplasmic reticulum | - | ELOVL1 | 10970790
MAR03606 | (13Z)-docosenoyl-CoA + H+ + malonyl-CoA => CO2 + CoA + 3-oxo-cis-15-tetracosaenoyl-CoA | endoplasmic reticulum | - | ELOVL5 or ELOVL1 or ELOVL6 or ELOVL2 | 10970790
MAR03615 | H+ + NADPH + 3-oxo-cis-15-tetracosaenoyl-CoA <=> NADP+ + 3(S)-hydroxy-cis-15-tetracosaenoyl-CoA | endoplasmic reticulum | 1.1.1.35 | ELOVL1 | 10970790
MAR03616 | 3(S)-hydroxy-cis-15-tetracosaenoyl-CoA <=> H2O + trans,cis-2,15-tetracosadienoyl-CoA | endoplasmic reticulum | 1.1.1.35 | ELOVL1 | 10970790
MAR03617 | H+ + NADPH + trans,cis-2,15-tetracosadienoyl-CoA <=> (15Z)-tetracosenoyl-CoA + NADP+ | endoplasmic reticulum | - | ELOVL1 | 10970790